Nucleotide metabolism - Colwellia sp. PAMC 21821
KEGG pathway colw01232
Organism: Colwellia sp. PAMC 21821 (Prokaryotes > Bacteria > other Gammaproteobacteria > Colwellia)
Projected from a reference pathway through KEGG orthologs, so not all of it need apply to this organism.
Class: Pathway map

Deoxyribonucleotide biosynthesis, ADP/GDP/CDP/UDP => dATP/dGTP/dCTP/dUTP (module M00053, complete in this genome)
1. ADP => dADP. dADP + Thioredoxin disulfide + H2O <=> Thioredoxin + ADP (R02017, EC 1.17.4.1). Catalysed by ribonucleoside-diphosphate reductase alpha chain: A3Q33_16580; ribonucleoside-diphosphate reductase beta chain: A3Q33_16575.
2. dADP <=> dATP. ATP + dADP <=> ADP + dATP (R01137, EC 2.7.4.6). Catalysed by nucleoside-diphosphate kinase: A3Q33_11880.
3. New starting compound: GDP => dGDP. dGDP + Thioredoxin disulfide + H2O <=> GDP + Thioredoxin (R02019, EC 1.17.4.1). Catalysed by ribonucleoside-diphosphate reductase alpha chain: A3Q33_16580; ribonucleoside-diphosphate reductase beta chain: A3Q33_16575.
4. dGDP <=> dGTP. ATP + dGDP <=> ADP + dGTP (R01857, EC 2.7.4.6). Catalysed by nucleoside-diphosphate kinase: A3Q33_11880.
5. New starting compound: CDP => dCDP. dCDP + Thioredoxin disulfide + H2O <=> Thioredoxin + CDP (R02024, EC 1.17.4.1). Catalysed by ribonucleoside-diphosphate reductase alpha chain: A3Q33_16580; ribonucleoside-diphosphate reductase beta chain: A3Q33_16575.
6. dCDP <=> dCTP. ATP + dCDP <=> ADP + dCTP (R02326, EC 2.7.4.6). Catalysed by nucleoside-diphosphate kinase: A3Q33_11880.
7. New starting compound: UDP <=> dUDP. dUDP + Thioredoxin disulfide + H2O <=> Thioredoxin + UDP (R02018, EC 1.17.4.1). Catalysed by ribonucleoside-diphosphate reductase alpha chain: A3Q33_16580; ribonucleoside-diphosphate reductase beta chain: A3Q33_16575.
8. dUDP <=> dUTP. ATP + dUDP <=> ADP + dUTP (R02331, EC 2.7.4.6). Catalysed by nucleoside-diphosphate kinase: A3Q33_11880.

Guanine ribonucleotide biosynthesis, IMP => GDP,GTP (module M00050, complete in this genome)
1. IMP => Xanthosine 5'-phosphate. IMP + NAD+ + H2O <=> Xanthosine 5'-phosphate + NADH + H+ (R01130, EC 1.1.1.205). Catalysed by IMP dehydrogenase: A3Q33_11935.
2. Xanthosine 5'-phosphate => GMP. ATP + Xanthosine 5'-phosphate + Ammonia <=> AMP + Diphosphate + GMP (R01230, EC 6.3.5.2). Catalysed by GMP synthase (glutamine-hydrolysing): guaA (A3Q33_11940). Alternatively: ATP + Xanthosine 5'-phosphate + L-Glutamine + H2O <=> AMP + Diphosphate + GMP + L-Glutamate (R01231, EC 6.3.5.2). Catalysed by GMP synthase (glutamine-hydrolysing): guaA.
3. GMP <=> GDP. ATP + GMP <=> ADP + GDP (R00332, EC 2.7.4.8). Catalysed by guanylate kinase: A3Q33_07605.
4. GDP <=> GTP. ATP + GDP <=> ADP + GTP (R00330, EC 2.7.4.6). Catalysed by nucleoside-diphosphate kinase: A3Q33_11880.

Pyrimidine ribonucleotide biosynthesis, UMP => UDP/UTP,CDP/CTP (module M00052, complete in this genome)
1. UMP <=> UDP. ATP + UMP <=> ADP + UDP (R00158, EC 2.7.4.22). Catalysed by uridylate kinase: A3Q33_16085.
2. UDP <=> UTP. ATP + UDP <=> ADP + UTP (R00156, EC 2.7.4.6). Catalysed by nucleoside-diphosphate kinase: A3Q33_11880.
3. UTP => CTP. ATP + UTP + Ammonia <=> ADP + Orthophosphate + CTP (R00571, EC 6.3.4.2). Catalysed by CTP synthase: pyrG (A3Q33_03080). Alternatively: ATP + UTP + L-Glutamine + H2O <=> ADP + Orthophosphate + CTP + L-Glutamate (R00573, EC 6.3.4.2). Catalysed by CTP synthase: pyrG.
4. CTP <=> CDP. ATP + CDP <=> ADP + CTP (R00570, EC 2.7.4.6). Catalysed by nucleoside-diphosphate kinase: A3Q33_11880.

Adenine ribonucleotide degradation, AMP => Urate (module M00958, complete in this genome)
1. AMP => IMP. Reaction R00181. No gene is listed for this step.
2. IMP => Inosine. IMP + H2O <=> Inosine + Orthophosphate (R01126, EC 3.1.3.5, 3.1.3.-). Catalysed by 5'/3'-nucleotidase: A3Q33_03005; GMP/IMP 5'-nucleotidase: A3Q33_10720.
3. From the substrate of step 1: AMP => Adenosine. AMP + H2O <=> Adenosine + Orthophosphate (R00183, EC 3.1.3.5). Catalysed by 5'/3'-nucleotidase: A3Q33_03005.
4. Adenosine => Inosine. Adenosine + H2O <=> Inosine + Ammonia (R01560, EC 3.5.4.4). Catalysed by adenosine deaminase: A3Q33_16650; purine-nucleoside/S-methyl-5'-thioadenosine phosphorylase / adenosine deaminase: A3Q33_14650.
5. Inosine <=> Hypoxanthine. Inosine + Orthophosphate <=> Hypoxanthine + alpha-D-Ribose 1-phosphate (R01863, EC 2.4.2.1). Catalysed by purine-nucleoside phosphorylase: deoD (A3Q33_16645); purine-nucleoside/S-methyl-5'-thioadenosine phosphorylase / adenosine deaminase: A3Q33_14650; purine/pyrimidine-nucleoside phosphorylase: A3Q33_07715.
6. Hypoxanthine => Xanthine. Hypoxanthine + NAD+ + H2O <=> Xanthine + NADH + H+ (R01768, EC 1.17.1.4). Catalysed by xanthine dehydrogenase small subunit: A3Q33_19590; xanthine dehydrogenase large subunit: A3Q33_19585.
7. Xanthine => Urate. Xanthine + NAD+ + H2O <=> Urate + NADH + H+ (R02103, EC 1.17.1.4). Catalysed by xanthine dehydrogenase small subunit: A3Q33_19590; xanthine dehydrogenase large subunit: A3Q33_19585.

Adenine ribonucleotide biosynthesis, IMP => ADP,ATP (module M00049, complete in this genome)
1. IMP => N6-(1,2-Dicarboxyethyl)-AMP. GTP + IMP + L-Aspartate <=> GDP + Orthophosphate + N6-(1,2-Dicarboxyethyl)-AMP (R01135, EC 6.3.4.4). Catalysed by adenylosuccinate synthase: A3Q33_09970.
2. N6-(1,2-Dicarboxyethyl)-AMP => AMP. N6-(1,2-Dicarboxyethyl)-AMP <=> Fumarate + AMP (R01083, EC 4.3.2.2). Catalysed by adenylosuccinate lyase: A3Q33_16995.
3. AMP <=> ADP. ATP + AMP <=> 2 ADP (R00127, EC 2.7.4.3). Catalysed by adenylate kinase: A3Q33_15775.
4. ADP <=> ATP. ATP + NDP <=> ADP + Nucleoside triphosphate (R00331, EC 2.7.4.6). Catalysed by nucleoside-diphosphate kinase: A3Q33_11880.

Guanine ribonucleotide degradation, GMP => Urate (module M00959, complete in this genome)
1. GMP => Guanosine. GMP + H2O <=> Guanosine + Orthophosphate (R01227, EC 3.1.3.5, 3.1.3.-). Catalysed by 5'/3'-nucleotidase: A3Q33_03005; GMP/IMP 5'-nucleotidase: A3Q33_10720.
2. Guanosine <=> Guanine. Guanosine + Orthophosphate <=> Guanine + alpha-D-Ribose 1-phosphate (R02147, EC 2.4.2.1). Catalysed by purine-nucleoside phosphorylase: deoD; purine-nucleoside/S-methyl-5'-thioadenosine phosphorylase / adenosine deaminase: A3Q33_14650; purine/pyrimidine-nucleoside phosphorylase: A3Q33_07715.
3. Guanine => Xanthine. Guanine + H2O <=> Xanthine + Ammonia (R01676, EC 3.5.4.3). Catalysed by guanine deaminase: A3Q33_19560.
4. Xanthine => Urate. Reaction R02103 (A3Q33_19590, A3Q33_19585), as in step 7 of module M00958.

Pyrimidine deoxyribonucleotide biosynthesis, UDP => dTTP (module M00938, partly present)
1. UDP <=> dUDP. Reaction R02018 (A3Q33_16580, A3Q33_16575), as in step 7 of module M00053.
2. dUDP <=> dUTP. Reaction R02331 (A3Q33_11880), as in step 8 of module M00053.
3. dUTP => dUMP. Reaction R02100. No gene is listed for this step.
4. dUMP => dTMP. dUMP + 5,10-Methylenetetrahydrofolate <=> Dihydrofolate + dTMP (R02101, EC 2.1.1.45). Catalysed by thymidylate synthase: A3Q33_12420.
5. dTMP => dTDP. ATP + dTMP <=> ADP + dTDP (R02094, EC 2.7.4.9). Catalysed by dTMP kinase: A3Q33_19095.
6. dTDP <=> dTTP. ATP + dTDP <=> ADP + dTTP (R02093, EC 2.7.4.6). Catalysed by nucleoside-diphosphate kinase: A3Q33_11880.

Further reactions
AMP => Adenine. AMP + H2O <=> Adenine + D-Ribose 5-phosphate (R00182, EC 3.2.2.4). Catalysed by pyrimidine/purine-5'-nucleotide nucleosidase: A3Q33_15960.
Adenine <=> AMP. AMP + Diphosphate <=> Adenine + 5-Phospho-alpha-D-ribose 1-diphosphate (R00190, EC 2.4.2.7). Catalysed by adenine phosphoribosyltransferase: A3Q33_02770.
dGTP => Deoxyguanosine. dGTP + H2O <=> Deoxyguanosine + Triphosphate (R01856, EC 3.1.5.1). Catalysed by dGTPase: A3Q33_13580.
dGMP => Deoxyguanosine. dGMP + H2O <=> Deoxyguanosine + Orthophosphate (R01968, EC 3.1.3.5, 3.1.3.89). Catalysed by 5'/3'-nucleotidase: A3Q33_03005; 5'-deoxynucleotidase: A3Q33_19360.
Deoxyguanosine <=> Guanine. Deoxyguanosine + Orthophosphate <=> Guanine + 2-Deoxy-D-ribose 1-phosphate (R01969, EC 2.4.2.1). Catalysed by purine-nucleoside phosphorylase: deoD.
dGMP <=> dGDP. ATP + dGMP <=> ADP + dGDP (R02090, EC 2.7.4.8). Catalysed by guanylate kinase: A3Q33_07605.
CMP => Cytosine. CMP + H2O <=> Cytosine + D-Ribose 5-phosphate (R00510, EC 3.2.2.10). Catalysed by pyrimidine/purine-5'-nucleotide nucleosidase: A3Q33_15960.
Uracil => UMP. UMP + Diphosphate <=> Uracil + 5-Phospho-alpha-D-ribose 1-diphosphate (R00966, EC 2.4.2.9). Catalysed by uracil phosphoribosyltransferase: upp (A3Q33_03030).
UMP => Uridine. UMP + H2O <=> Uridine + Orthophosphate (R00963, EC 3.1.3.5). Catalysed by 5'/3'-nucleotidase: A3Q33_03005.
Uridine => UMP. ATP + Uridine <=> ADP + UMP (R00964, EC 2.7.1.48). Catalysed by uridine kinase: A3Q33_16940.
UMP => Uracil. UMP + H2O <=> Uracil + D-Ribose 5-phosphate (R12955, EC 3.2.2.10). Catalysed by pyrimidine/purine-5'-nucleotide nucleosidase: A3Q33_15960.
Uridine => UMP. GTP + Uridine <=> GDP + UMP (R00968, EC 2.7.1.48). Catalysed by uridine kinase: A3Q33_16940.
Uridine <=> Uracil. Uridine + Orthophosphate <=> Uracil + alpha-D-Ribose 1-phosphate (R01876, EC 2.4.2.2). Catalysed by purine/pyrimidine-nucleoside phosphorylase: A3Q33_07715.
CMP => Cytidine. CMP + H2O <=> Cytidine + Orthophosphate (R00511, EC 3.1.3.5). Catalysed by 5'/3'-nucleotidase: A3Q33_03005.
Cytidine => CMP. ATP + Cytidine <=> ADP + CMP (R00513, EC 2.7.1.48). Catalysed by uridine kinase: A3Q33_16940.
CMP <=> CDP. ATP + CMP <=> ADP + CDP (R00512, EC 2.7.4.25). Catalysed by CMP/dCMP kinase: A3Q33_16610.
Cytidine => CMP. GTP + Cytidine <=> GDP + CMP (R00517, EC 2.7.1.48). Catalysed by uridine kinase: A3Q33_16940.
Cytidine => Uridine. Cytidine + H2O <=> Uridine + Ammonia (R01878, EC 3.5.4.5). Catalysed by cytidine deaminase: A3Q33_18855.
Cytidine <=> Cytosine. Cytidine + Orthophosphate <=> Cytosine + alpha-D-Ribose 1-phosphate (R02296, EC 2.4.2.2). Catalysed by purine/pyrimidine-nucleoside phosphorylase: A3Q33_07715.
dUMP => dUDP. ATP + dUMP <=> ADP + dUDP (R02098, EC 2.7.4.9). Catalysed by dTMP kinase: A3Q33_19095.
dUMP => Deoxyuridine. dUMP + H2O <=> Deoxyuridine + Orthophosphate (R02102, EC 3.1.3.5, 3.1.3.89). Catalysed by 5'/3'-nucleotidase: A3Q33_03005; 5'-deoxynucleotidase: A3Q33_19360.
Deoxyuridine => dUMP. ATP + Deoxyuridine <=> ADP + dUMP (R02099, EC 2.7.1.21). Catalysed by thymidine kinase: A3Q33_16925.
dCMP => Deoxycytidine. dCMP + H2O <=> Deoxycytidine + Orthophosphate (R01664, EC 3.1.3.5, 3.1.3.89). Catalysed by 5'/3'-nucleotidase: A3Q33_03005; 5'-deoxynucleotidase: A3Q33_19360.
dCMP <=> dCDP. ATP + dCMP <=> ADP + dCDP (R01665, EC 2.7.4.25). Catalysed by CMP/dCMP kinase: A3Q33_16610.
Deoxycytidine => Deoxyuridine. Deoxycytidine + H2O <=> Deoxyuridine + Ammonia (R02485, EC 3.5.4.5). Catalysed by cytidine deaminase: A3Q33_18855.
dCTP => dUTP. dCTP + H2O <=> dUTP + Ammonia (R02325, EC 3.5.4.13). Catalysed by dCTP deaminase: A3Q33_01525.
dTMP => Thymidine. dTMP + H2O <=> Thymidine + Orthophosphate (R01569, EC 3.1.3.5, 3.1.3.89). Catalysed by 5'/3'-nucleotidase: A3Q33_03005; 5'-deoxynucleotidase: A3Q33_19360.
Thymidine => dTMP. ATP + Thymidine <=> ADP + dTMP (R01567, EC 2.7.1.21). Catalysed by thymidine kinase: A3Q33_16925.
dTMP => Thymine. dTMP + H2O <=> Thymine + 2-Deoxy-D-ribose 1-phosphate (R12956, EC 3.2.2.10). Catalysed by pyrimidine/purine-5'-nucleotide nucleosidase: A3Q33_15960.
Thymidine <=> Thymine. Thymidine + Orthophosphate <=> Thymine + 2-Deoxy-D-ribose 1-phosphate (R01570, EC 2.4.2.2, 2.4.2.4). Catalysed by thymidine phosphorylase: A3Q33_18850; purine/pyrimidine-nucleoside phosphorylase: A3Q33_07715.
dTTP => dTMP. dTTP + H2O <=> dTMP + Diphosphate (R11323, EC 3.6.1.9, 3.6.1.-). Catalysed by nucleoside triphosphate diphosphatase: mazG (A3Q33_12060); nucleoside triphosphate pyrophosphatase: A3Q33_06160.
Inosine <=> IMP. ATP + Inosine <=> ADP + IMP (R01131, EC 2.7.1.73). Catalysed by inosine kinase: A3Q33_19500.
Adenosine <=> Adenine. Adenosine + Orthophosphate <=> Adenine + alpha-D-Ribose 1-phosphate (R01561, EC 2.4.2.1). Catalysed by purine-nucleoside phosphorylase: deoD; purine-nucleoside/S-methyl-5'-thioadenosine phosphorylase / adenosine deaminase: A3Q33_14650; purine/pyrimidine-nucleoside phosphorylase: A3Q33_07715.
Xanthosine 5'-phosphate => Xanthosine. Xanthosine 5'-phosphate + H2O <=> Xanthosine + Orthophosphate (R02719, EC 3.1.3.5). Catalysed by 5'/3'-nucleotidase: A3Q33_03005.
Xanthosine <=> Xanthine. Xanthosine + Orthophosphate <=> Xanthine + alpha-D-Ribose 1-phosphate (R02297, EC 2.4.2.1). Catalysed by purine-nucleoside phosphorylase: deoD; purine/pyrimidine-nucleoside phosphorylase: A3Q33_07715.
ATP => AMP. ATP + H2O <=> AMP + Diphosphate (R00087, EC 3.6.1.9). Catalysed by nucleoside triphosphate diphosphatase: mazG.
GTP => GMP. GTP + H2O <=> GMP + Diphosphate (R00426, EC 3.6.1.9). Catalysed by nucleoside triphosphate diphosphatase: mazG.
UTP => UMP. UTP + H2O <=> UMP + Diphosphate (R00662, EC 3.6.1.9, 3.6.1.-). Catalysed by nucleoside triphosphate diphosphatase: mazG; nucleoside triphosphate pyrophosphatase: A3Q33_06160; UTP pyrophosphatase: A3Q33_14745.
CTP => CMP. CTP + H2O <=> CMP + Diphosphate (R00515, EC 3.6.1.9, 3.6.1.-). Catalysed by nucleoside triphosphate diphosphatase: mazG; nucleoside triphosphate pyrophosphatase: A3Q33_06160.
Guanosine <=> GMP. ATP + Guanosine <=> ADP + GMP (R01228, EC 2.7.1.73). Catalysed by inosine kinase: A3Q33_19500.
XTP => Xanthosine 5'-phosphate. XTP + H2O <=> Xanthosine 5'-phosphate + Diphosphate (R02720, EC 3.6.1.66). Catalysed by XTP/dITP diphosphohydrolase: A3Q33_02275.
dIDP <=> dITP. ATP + dIDP <=> ADP + dITP (R03530, EC 2.7.4.6). Catalysed by nucleoside-diphosphate kinase: A3Q33_11880.
dITP => 2'-Deoxyinosine 5'-phosphate. dITP + H2O <=> 2'-Deoxyinosine 5'-phosphate + Diphosphate (R03531, EC 3.6.1.66). Catalysed by XTP/dITP diphosphohydrolase: A3Q33_02275.
2'-Deoxyinosine 5'-phosphate => Deoxyinosine. 2'-Deoxyinosine 5'-phosphate + H2O <=> Deoxyinosine + Orthophosphate (R12958, EC 3.1.3.5, 3.1.3.89). Catalysed by 5'/3'-nucleotidase: A3Q33_03005; 5'-deoxynucleotidase: A3Q33_19360.
Deoxyinosine <=> Hypoxanthine. Deoxyinosine + Orthophosphate <=> Hypoxanthine + 2-Deoxy-D-ribose 1-phosphate (R02748, EC 2.4.2.1). Catalysed by purine-nucleoside phosphorylase: deoD.
IDP <=> ITP. ATP + IDP <=> ADP + ITP (R00722, EC 2.7.4.6). Catalysed by nucleoside-diphosphate kinase: A3Q33_11880.
dAMP <=> dADP. ATP + dAMP <=> ADP + dADP (R01547, EC 2.7.4.3). Catalysed by adenylate kinase: A3Q33_15775.
dAMP => Deoxyadenosine. dAMP + H2O <=> Deoxyadenosine + Orthophosphate (R02088, EC 3.1.3.5, 3.1.3.89). Catalysed by 5'/3'-nucleotidase: A3Q33_03005; 5'-deoxynucleotidase: A3Q33_19360.
Deoxyadenosine => Deoxyinosine. Deoxyadenosine + H2O <=> Deoxyinosine + Ammonia (R02556, EC 3.5.4.4). Catalysed by adenosine deaminase: A3Q33_16650.
Deoxyadenosine <=> Adenine. Deoxyadenosine + Orthophosphate <=> Adenine + 2-Deoxy-D-ribose 1-phosphate (R02557, EC 2.4.2.1). Catalysed by purine-nucleoside phosphorylase: deoD.

Modules complete in this genome
Adenine ribonucleotide biosynthesis, IMP => ADP,ATP (M00049)
Guanine ribonucleotide biosynthesis, IMP => GDP,GTP (M00050)
Pyrimidine ribonucleotide biosynthesis, UMP => UDP/UTP,CDP/CTP (M00052)
Deoxyribonucleotide biosynthesis, ADP/GDP/CDP/UDP => dATP/dGTP/dCTP/dUTP (M00053)
Guanine ribonucleotide degradation, GMP => Urate (M00959)
Adenine ribonucleotide degradation, AMP => Urate (M00958)
